Cardiolipin Biosynthesis CL(20:5(5Z,8Z,11Z,14Z,17Z)/18:2(9Z,12Z)/20:4(5Z,8Z,11Z,14Z)/20:3(11Z,14Z,17Z)) (SMP0325193)

Organism: Mus musculus
Category: Metabolite Pathway / Metabolic

Description:
Cardiolipin (CL) is an important component of the inner mitochondrial membrane where it constitutes about 20% of the total lipid composition. It is essential for the optimal function of numerous enzymes that are involved in mitochondrial energy metabolism (Wikipedia). Cardiolipin biosynthesis occurs mainly in the mitochondria, but there also exists an alternative synthesis route for CDP-diacylglycerol that takes place in the endoplasmic reticulum. This second route may supplement this pathway. All membrane-localized enzymes are coloured dark green in the image. First, dihydroxyacetone phosphate (or glycerone phosphate) from glycolysis is used by the cytosolic enzyme glycerol-3-phosphate dehydrogenase [NAD(+)] to synthesize sn-glycerol 3-phosphate. Second, the mitochondrial outer membrane enzyme glycerol-3-phosphate acyltransferase esterifies an acyl-group to the sn-1 position of sn-glycerol 3-phosphate to form 1-acyl-sn-glycerol 3-phosphate (lysophosphatidic acid or LPA). Third, the enzyme 1-acyl-sn-glycerol-3-phosphate acyltransferase converts LPA into phosphatidic acid (PA or 1,2-diacyl-sn-glycerol 3-phosphate) by esterifying an acyl-group to the sn-2 position of the glycerol backbone. PA is then transferred to the inner mitochondrial membrane to continue cardiolipin synthesis. Fourth, magnesium-dependent phosphatidate cytidylyltransferase catalyzes the conversion of PA into CDP-diacylglycerol. Fifth, CDP-diacylglycerol--glycerol-3-phosphate 3-phosphatidyltransferase synthesizes phosphatidylglycerophosphate (PGP). Sixth, phosphatidylglycerophosphatase and protein-tyrosine phosphatase dephosphorylates PGP to form phosphatidylglycerol (PG). Last, cardiolipin synthase catalyzes the synthesis of cardiolipin by transferring a phosphatidyl group from a second CDP-diacylglycerol to PG. It requires a divalent metal cation cofactor.

References:
PMID 3027100, PMID 3755721, PMID 3015943, PMID 1721057, PMID 16682971, PMID 16141072